One subsystem of Model Exported from COBRA Toolbox (emilpaulitz/PCM), a genome-scale metabolic model of Arabidopsis thaliana: 4 reactions and 5 genes.

1. Chorismate pyruvatemutase, EC 5.4.99.5
   Chorismate <=> Prephenate  (chloroplast)

2. L-arogenate:2-oxoglutarate aminotransferase, EC 2.6.1.79
   alpha-Ketoglutarate, 2-Oxoglutarate + Arogenate <=> Glutamate + Prephenate  (chloroplast)
   Genes: lcl_NC_048437.1_prot_XP_034691379.1_407 or lcl_NC_048437.1_prot_XP_034691380.1_408

3. L-arogenate:2-oxoglutarate aminotransferase, EC 2.6.1.57, 2.6.1.78
   Oxaloacetate + Arogenate <=> Aspartate + Prephenate  (chloroplast)
   Genes: AAT
   Note: Imported from aragem model, gpr from Uniprot

4. AGN dehydratase, EC 4.2.1.91
   H+, proton + Arogenate => H2O, water + CO2, carbon dioxide + Phenylalanine  (chloroplast)
   Genes: LOC117916410 or lcl_NC_048436.1_prot_XP_034688597.1_194

Subsystem: MetaCyc:L-phenylalanine biosynthesis II